Pathway: D-Amino acid metabolism - Gordonia sp. PS3
KEGG pathway gop00470
Organism: Gordonia sp. PS3 (Prokaryotes > Bacteria > Actinomycetota > Gordonia)
Derived from the reference map by orthology, which does not show that the pathway is active here.
Only part of this genome's gene assignments is listed here.
Class: Metabolism > Metabolism of other amino acids

Reactions:
* D-Arginine => 5-Guanidino-2-oxopentanoate. D-Arginine + Acceptor + H2O <=> 5-Guanidino-2-oxopentanoate + Ammonia + Reduced acceptor (R11018, EC 1.4.99.6). Catalysed by D-arginine dehydrogenase: ACE11G_17095.
* D-Arginine => D-Ornithine. D-Arginine + H2O <=> D-Ornithine + Urea (R02458, EC 3.5.3.10). Catalysed by guanidinobutyrase / D-arginase: speB (ACE11G_08320).
* L-Alanine <=> D-Alanine (R00401, EC 5.1.1.1). Catalysed by alanine racemase: alr (ACE11G_12700).
* D-Alanine => D-Alanyl-D-alanine. ATP + 2 D-Alanine <=> ADP + Orthophosphate + D-Alanyl-D-alanine (R01150, EC 6.3.2.4). Catalysed by D-alanine-D-alanine ligase: ACE11G_16350.
* D-Glutamine => D-Glutamate. D-Glutamine + H2O <=> D-Glutamate + Ammonia (R01579, EC 3.5.1.2). Catalysed by glutaminase: glsA (ACE11G_02150), ACE11G_04640; phosphoribosylformylglycinamidine synthase subunit PurQ / glutaminase: purQ (ACE11G_02940).
* D-Glutamate => UDP-N-acetylmuramoyl-L-alanyl-D-glutamate. ATP + UDP-N-acetylmuramoyl-L-alanine + D-Glutamate <=> ADP + Orthophosphate + UDP-N-acetylmuramoyl-L-alanyl-D-glutamate (R02783, EC 6.3.2.9). Catalysed by UDP-N-acetylmuramoylalanine--D-glutamate ligase: murD (ACE11G_07035).
* L-Glutamate <=> D-Glutamate (R00260, EC 5.1.1.3). Catalysed by glutamate racemase: murI (ACE11G_11495).
* LL-2,6-Diaminoheptanedioate <=> meso-2,6-Diaminoheptanedioate (R02735, EC 5.1.1.7). Catalysed by diaminopimelate epimerase: dapF (ACE11G_10085).
* meso-2,6-Diaminoheptanedioate => L-Lysine. meso-2,6-Diaminoheptanedioate <=> L-Lysine + CO2 (R00451, EC 4.1.1.20). Catalysed by diaminopimelate decarboxylase: lysA (ACE11G_11735).
